AGORA2 Bifidobacterium animalis subsp lactis B420: Pyruvate metabolism
Organism: Bifidobacterium animalis subsp lactis B420
12 reactions and 18 genes.

- Acetaldehyde + CoA + NAD+ <=> Acetyl-CoA + H+ + NADH in the cytosol. acetaldehyde dehydrogenase (acetylating) (EC 1.2.1.10), encoded by W7Y_RS01890. MetaNetX MNXR353.
- Acetyl-CoA + Carboxybiotin-carboxyl-carrier protein => Holocarboxylase (biotin covalent bound to Lys residue of apoC) + Malonyl-CoA in the cytosol. Acetyl-CoA:carbon-dioxide ligase (ADP-forming) (EC 6.4.1.2), encoded by W7Y_RS01580 and W7Y_RS01580. MetaNetX MNXR48676.
- Acetyl-CoA + phosphate <=> Acetyl phosphate + CoA in the cytosol. phosphotransacetylase (EC 2.3.1.8), encoded by WP_004217766.1 or W7Y_RS04815. MetaNetX MNXR4502.
- Acetate + ATP <=> Acetyl phosphate + ADP in the cytosol. acetate kinase (EC 2.7.2.1), encoded by WP_004269103.1 or W7Y_RS04820. MetaNetX MNXR390.
- (R)-Acetoin <=> (S)-Acetoin in the cytosol. (R)-Acetoin racemase, encoded by W7Y_RS03910 or WP_004217990.1.
- NAD+ + (S)-2-Hydroxyglutarate <=> 2-Oxoglutarate + H+ + NADH in the cytosol. (S)-alpha-hydroxyglutarate dehydrogenase, encoded by W7Y_RS01850.
- D-Glyceraldehyde + H+ + NADH <=> Glycerol + NAD+ in the cytosol. alcohol dehydrogenase (glycerol) (EC 1.1.1.1), encoded by W7Y_RS00620 or WP_014482678.1 or W7Y_RS01890. MetaNetX MNXR68334.
- 2 Ferricytochrome c + L-lactate => 2 Ferrocytochrome C + 2 H+ + Pyruvate in the cytosol. L-Lactate dehydrogenase, irreversible, encoded by W7Y_RS06035 or WP_004218626.1 or W7Y_RS01605.
- CoA + Pyruvate => Acetyl-CoA + Formate in the cytosol. pyruvate formate lyase (EC 2.3.1.54), encoded by W7Y_RS05365 or W7Y_RS05360. MetaNetX MNXR4175.
- L-lactate + Ubiquinone-8 => Pyruvate + Ubiquinol-8 in the cytosol. L-Lactate dehydrogenase (ubiquinone) (EC 1.1.2.3), encoded by W7Y_RS06035 or WP_004218626.1 or W7Y_RS01605. MetaNetX MNXR55668.
- L-lactate + Menaquinone 8 => Menaquinol 8 + Pyruvate in the cytosol. L-Lactate dehydrogenase (menaquinone) (EC 1.1.2.3), encoded by W7Y_RS06035 or W7Y_RS01605 or WP_004218626.1. MetaNetX MNXR69304.
- CO2 + H2O + Phosphoenolpyruvate => H+ + Oxaloacetate + phosphate in the cytosol. phosphoenolpyruvate carboxylase (EC 4.1.1.31), encoded by WP_004219341.1 or W7Y_RS00345.

Genes: W7Y_RS01890, W7Y_RS01580, WP_004269103.1, W7Y_RS04820, W7Y_RS03910, WP_004217990.1, W7Y_RS01850, W7Y_RS00620, WP_014482678.1, W7Y_RS06035, WP_004218626.1, W7Y_RS01605, W7Y_RS05365, W7Y_RS05360, WP_004219341.1, W7Y_RS00345, WP_004217766.1, W7Y_RS04815